BO (cumbof/muODE): aerobic respiration I (cytochrome c)
Organism: an organism or community that the file does not name
21 reactions and 12 genes.

1. quinone reductase, EC 7.1.1.2
   H+ + NADH + Menaquinone 7 -> NAD + mql7  (cytosol)
   Genes: CP012938_1_2845

2. NADH:ubiquinone oxidoreductase, EC 7.1.1.2
   H+ + NADH + Q -> NAD + QH2  (cytosol)
   Genes: (CP012938_1_4239 and CP012938_1_4240 and CP012938_1_4241 and CP012938_1_4245 and CP012938_1_4246 and (CP012938_1_4900 or CP012938_1_502) and CP012938_1_497 and CP012938_1_498 and CP012938_1_501) or CP012938_1_2845

3. NADH dehydrogenase (ubiquinone-8 & 3 protons) (periplasm), EC 7.1.1.2
   5 H+ [cytosol] + NADH [cytosol] + Ubiquinone-8 [cytosol] <-> NAD [cytosol] + 4 H+ [extracellular space] + Ubiquinol-8 [cytosol]
   Genes: CP012938_1_2845

4. dihydronicotinamide adenine dinucleotide-coenzyme Q reductase, EC 7.1.1.2
   H+ + NADH + Ubiquinone-8 -> NAD + Ubiquinol-8  (cytosol)
   Genes: CP012938_1_2845

5. Complex I dehydrogenase, EC 7.1.1.2
   H+ + NADH + Ubiquinone-6 -> NAD + Ubiquinol-6  (cytosol)
   Genes: CP012938_1_2845

6. NADH dehydrogenase (menaquinone-7 & 4 protons), EC 7.1.1.2
   5 H+ [cytosol] + NADH [cytosol] + Menaquinone 7 [cytosol] -> NAD [cytosol] + 4 H+ [extracellular space] + mql7 [cytosol]
   Genes: CP012938_1_2845

7. NADH dehydrogenase (methylmenaquinone7 & no proton), EC 7.1.1.2
   H+ + NADH + methylmenaquinone 7 -> NAD + methymenaquinol 7  (cytosol)
   Genes: CP012938_1_2845

8. NADH dehydrogenase (methylmenaquinone-7 & 4 protons), EC 7.1.1.2
   5 H+ [cytosol] + NADH [cytosol] + methylmenaquinone 7 [cytosol] <-> NAD [cytosol] + 4 H+ [extracellular space] + methymenaquinol 7 [cytosol]
   Genes: CP012938_1_2845

9. fumarate reductase, EC 1.3.5.1
   Fumarate + Menaquinol 8 -> Succinate + Menaquinone 8  (cytosol)
   Genes: CP012938_1_3209

10. fumarate reductase complex (i.e. FRD, involved in anaerobic respiration, repressed in aerobic respiration), EC 1.3.5.1
   Succinate + Ubiquinone-8 -> Fumarate + Ubiquinol-8  (cytosol)
   Genes: CP012938_1_3209

11. fumarate reductase, EC 1.3.5.1
   Fumarate + 2-Demethylmenaquinol 8 -> Succinate + 2-Demethylmenaquinone 8  (cytosol)
   Genes: CP012938_1_3209

12. Succinic dehydrogenase, EC 1.3.5.1
   Succinate + Ubiquinone-6 -> Fumarate + Ubiquinol-6  (cytosol)
   Genes: CP012938_1_3209

13. fumarate reductase, EC 1.3.5.1
   Fumarate + Menaquinol6 -> Succinate + Menaquinone6  (cytosol)
   Genes: CP012938_1_3209

14. succinate dehydrogenase (menaquinol 7:0 proton), EC 1.3.5.1
   Fumarate [cytosol] + mql7 [extracellular space] <-> Succinate [cytosol] + Menaquinone 7 [extracellular space]
   Genes: CP012938_1_3209

15. succinate dehydrogenase (methylmenaquinol 7: 0proton), EC 1.3.5.1
   Fumarate [cytosol] + methymenaquinol 7 [extracellular space] -> Succinate [cytosol] + methylmenaquinone 7 [extracellular space]
   Genes: CP012938_1_3209

16. quinone reductase, EC 7.1.1.2
   H+ + NADH + 2-Demethylmenaquinone 8 -> NAD + 2-Demethylmenaquinol 8  (cytosol)
   Genes: CP012938_1_2845

17. NADH dehydrogenase (demethylmenaquinone-8 & 3 protons) (periplasm), EC 7.1.1.2
   NAD [cytosol] + 3 H+ [extracellular space] + 2-Demethylmenaquinol 8 [cytosol] -> 4 H+ [cytosol] + NADH [cytosol] + 2-Demethylmenaquinone 8 [cytosol]
   Genes: CP012938_1_2845

18. NADH dehydrogenase (demethylmenaquinone-8 & 2.8 protons), EC 7.1.1.2
   3.8 H+ [cytosol] + NADH [cytosol] + 2-Demethylmenaquinone 8 [cytosol] -> NAD [cytosol] + 2.8 H+ [extracellular space] + 2-Demethylmenaquinol 8 [cytosol]
   Genes: CP012938_1_2845

19. NADH dehydrogenase (menaquinone-8 & 0 protons), EC 7.1.1.2
   H+ + NADH + Menaquinone 8 -> NAD + Menaquinol 8  (cytosol)
   Genes: CP012938_1_2845

20. NADH dehydrogenase (menaquinone-8 & 3 protons) (periplasm), EC 7.1.1.2
   NAD [cytosol] + 3 H+ [extracellular space] + Menaquinol 8 [cytosol] -> 4 H+ [cytosol] + NADH [cytosol] + Menaquinone 8 [cytosol]
   Genes: CP012938_1_2845

21. NADH dehydrogenase (menaquinone-8 & 2 protons), EC 7.1.1.2
   3 H+ [cytosol] + NADH [cytosol] + Menaquinone 8 [cytosol] -> NAD [cytosol] + 2 H+ [extracellular space] + Menaquinol 8 [cytosol]
   Genes: CP012938_1_2845